# Polycyclic aromatic hydrocarbon degradation - Vreelandella venusta Y2
KEGG pathway hhh00624
Organism: Vreelandella venusta Y2 (Prokaryotes > Bacteria > other Gammaproteobacteria > Vreelandella)
Projected from a reference pathway through KEGG orthologs, so not all of it need apply to this organism.
Only part of this genome's gene assignments is listed here.
Class: Metabolism > Xenobiotics biodegradation and metabolism

Reactions:
3,4-Dihydroxybenzoate => 3-Carboxy-cis,cis-muconate. 3,4-Dihydroxybenzoate + Oxygen <=> 3-Carboxy-cis,cis-muconate (R01631, EC 1.13.11.3). Catalysed by protocatechuate 3,4-dioxygenase, alpha subunit: pcaG (CLM76_07195); protocatechuate 3,4-dioxygenase, beta subunit: pcaH (CLM76_07190).
Salicylate => Catechol. Salicylate + Oxygen + NADH + H+ <=> Catechol + CO2 + NAD+ + H2O (R00818, EC 1.14.13.1). Catalysed by salicylate hydroxylase: salA (CLM76_07000).
1-Hydroxy-2-naphthoate <=> Naphthalene-1,2-diol. 1-Hydroxy-2-naphthoate + NADH + H+ + Oxygen <=> Naphthalene-1,2-diol + CO2 + NAD+ + H2O (R05632, EC 1.14.13.1). Catalysed by salicylate hydroxylase: salA.
